A KEGG organism pathway
Organism: Streptococcus constellatus subsp. pharyngis C818 (Prokaryotes > Bacteria > Bacilli > Streptococcus)
Derived from the reference map by orthology, which does not show that the pathway is active here.

Reactions
- Acetyl-CoA <=> Acetoacetyl-CoA. 2 Acetyl-CoA <=> CoA + Acetoacetyl-CoA (R00238, EC 2.3.1.9). Catalysed by acetyl-CoA C-acetyltransferase: SCR2_0884.
- Acetoacetyl-CoA + Acetyl-CoA => (S)-3-Hydroxy-3-methylglutaryl-CoA. (S)-3-Hydroxy-3-methylglutaryl-CoA + CoA <=> Acetyl-CoA + H2O + Acetoacetyl-CoA (R01978, EC 2.3.3.10). Catalysed by hydroxymethylglutaryl-CoA synthase: mvaS (SCR2_0227).
- Acetoacetyl-CoA <=> Acetoacetate. Acetoacetyl-CoA + Acetate <=> Acetoacetate + Acetyl-CoA (R01359, EC 2.8.3.8). Catalysed by acetate CoA/acetoacetate CoA-transferase alpha subunit: ctfA (SCR2_0882); acetate CoA/acetoacetate CoA-transferase beta subunit: cftB (SCR2_0881).
- Pyruvate => Acetyl-CoA. Acetyl-CoA + Formate <=> CoA + Pyruvate (R00212, EC 2.3.1.54). Catalysed by formate C-acetyltransferase: pfl (SCR2_0230).
- Pyruvate => (S)-2-Acetolactate. (S)-2-Acetolactate + CO2 <=> 2 Pyruvate (R00226, EC 2.2.1.6). Catalysed by acetolactate synthase I/II/III large subunit: SCR2_0625.
- (S)-2-Acetolactate => (R)-Acetoin. (S)-2-Acetolactate <=> (R)-Acetoin + CO2 (R02948, EC 4.1.1.5). Catalysed by acetolactate decarboxylase: aldB (SCR2_0626).
- Butanal => Butanoyl-CoA. Butanal + CoA + NAD+ <=> Butanoyl-CoA + NADH + H+ (R01172, EC 1.2.1.10). Catalysed by acetaldehyde dehydrogenase / alcohol dehydrogenase: adhE (SCR2_0089).
- Butanoyl-CoA <=> Butanoic acid. Butanoyl-CoA + Acetate <=> Butanoic acid + Acetyl-CoA (R01179, EC 2.8.3.8). Catalysed by acetate CoA/acetoacetate CoA-transferase alpha subunit: ctfA; acetate CoA/acetoacetate CoA-transferase beta subunit: cftB.
- Crotonoyl-CoA <=> (S)-3-Hydroxybutanoyl-CoA. (S)-3-Hydroxybutanoyl-CoA <=> Crotonoyl-CoA + H2O (R03026, EC 4.2.1.150). Catalysed by short-chain-enoyl-CoA hydratase: crt (SCR2_0883).
- (S)-3-Hydroxybutanoyl-CoA <=> Acetoacetyl-CoA. (S)-3-Hydroxybutanoyl-CoA + NADP+ <=> Acetoacetyl-CoA + NADPH + H+ (R01976, EC 1.1.1.157). Catalysed by 3-hydroxybutyryl-CoA dehydrogenase: hbd (SCR2_0885).

Name of this pathway: Butanoate metabolism - Streptococcus constellatus subsp. pharyngis C818
KEGG pathway scos00650
Class: Metabolism > Carbohydrate metabolism
